# Cardiolipin Biosynthesis CL(12:0/21:0/24:0/a-25:0) (SMP0191567)

Organism: Homo sapiens
Category: Metabolite Pathway / Metabolic

## Description
Cardiolipin (CL) is an important component of the inner mitochondrial membrane where it constitutes about 20% of the total lipid composition. It is essential for the optimal function of numerous enzymes that are involved in mitochondrial energy metabolism (Wikipedia). Cardiolipin biosynthesis occurs mainly in the mitochondria, but there also exists an alternative synthesis route for CDP-diacylglycerol that takes place in the endoplasmic reticulum. This second route may supplement this pathway. All membrane-localized enzymes are coloured dark green in the image. First, dihydroxyacetone phosphate (or glycerone phosphate) from glycolysis is used by the cytosolic enzyme glycerol-3-phosphate dehydrogenase [NAD(+)] to synthesize sn-glycerol 3-phosphate. Second, the mitochondrial outer membrane enzyme glycerol-3-phosphate acyltransferase esterifies an acyl-group to the sn-1 position of sn-glycerol 3-phosphate to form 1-acyl-sn-glycerol 3-phosphate (lysophosphatidic acid or LPA). Third, the enzyme 1-acyl-sn-glycerol-3-phosphate acyltransferase converts LPA into phosphatidic acid (PA or 1,2-diacyl-sn-glycerol 3-phosphate) by esterifying an acyl-group to the sn-2 position of the glycerol backbone. PA is then transferred to the inner mitochondrial membrane to continue cardiolipin synthesis. Fourth, magnesium-dependent phosphatidate cytidylyltransferase catalyzes the conversion of PA into CDP-diacylglycerol. Fifth, CDP-diacylglycerol--glycerol-3-phosphate 3-phosphatidyltransferase synthesizes phosphatidylglycerophosphate (PGP). Sixth, phosphatidylglycerophosphatase and protein-tyrosine phosphatase dephosphorylates PGP to form phosphatidylglycerol (PG). Last, cardiolipin synthase catalyzes the synthesis of cardiolipin by transferring a phosphatidyl group from a second CDP-diacylglycerol to PG. It requires a divalent metal cation cofactor.

## References
PMID 16678169, PMID 21173190, PMID 22409430, PMID 18238778, PMID 16460752, PMID 24549054, PMID 7772607, PMID 14702039, PMID 17974005